Cholesterol metabolism in Escherichia coli 180600
Subsystem of AGORA2 Escherichia coli 180600, a genome-scale metabolic model of Escherichia coli 180600, version 2.01. It holds 5 reactions and 5 genes.

- Dimethylallyl diphosphate + Isopentenyl diphosphate → Geranyl diphosphate + Diphosphate in the cytosol. Dimethylallyltranstransferase (EC 2.5.1.1), encoded by unknown genes and EC180600_RS19290 and (WP_000347235.1 or EC180600_RS03845).
- Geranyl diphosphate + Isopentenyl diphosphate → Farnesyl diphosphate + Diphosphate in the cytosol. Geranyltranstransferase (EC 2.5.1.10), encoded by ((WP_000347235.1 or EC180600_RS03845) and EC180600_RS19290 and unknown genes or (WP_000347235.1 or EC180600_RS03845).
- Farnesyl diphosphate + Isopentenyl diphosphate → 2-trans,6-trans,10-trans-geranylgeranyl diphosphate(3-) + Diphosphate in the cytosol. Farnesyltranstransferase (EC 2.5.1.29), encoded by EC180600_RS19290.
- Farnesyl diphosphate + Isopentenyl diphosphate → Diphosphate + trans,trans,cis-Geranylgeranyl diphosphate in the cytosol. Farnesyltranstransferase (Trans, Trans, Cis-Geranylgeranyl Diphosphate-Generating) (EC 2.5.1.-), encoded by EC180600_RS02735.
- H+ + NADH + O2 + squalene → (S)-2,3-epoxysqualene + H2O + NAD+ in the cytosol. Squalene epoxidase (nad[c]), encoded by WP_001740835.1.